Metabolic pathways - Candidatus Methylopumilus planktonicus (part 5 of 5)
KEGG pathway mbat01100
Organism: Candidatus Methylopumilus planktonicus (Prokaryotes > Bacteria > Betaproteobacteria > Methylopumilus)
Genes are placed on KEGG's reference pathway by orthology. The organism may not use every step.

[Further reactions]
- Dimethylallyl diphosphate <=> tRNA containing 6-isopentenyladenosine. Dimethylallyl diphosphate + tRNA adenine <=> Diphosphate + tRNA containing 6-isopentenyladenosine (R01122, EC 2.5.1.75). Catalysed by tRNA dimethylallyltransferase: miaA (BN1208_0812).
- 3-Methyl-2-oxobutanoic acid <=> L-Valine. L-Valine + Pyruvate <=> 3-Methyl-2-oxobutanoic acid + L-Alanine (R01215, EC 2.6.1.66). Catalysed by alanine-synthesizing transaminase: yfbQ.
- D-Fructose <=> D-Fructose 6-phosphate. ATP + D-Fructose <=> ADP + D-Fructose 6-phosphate (R00760, EC 2.7.1.4). Catalysed by fructokinase: BN1208_0082.
- D-Mannose <=> D-Mannose 6-phosphate. Protein N(pi)-phospho-L-histidine + D-Mannose <=> Protein histidine + D-Mannose 6-phosphate (R02630, EC 2.7.1.191). Catalysed by mannose PTS system EIIA component: BN1208_0123.
- CMP <=> Cytidine. CMP + H2O <=> Cytidine + Orthophosphate (R00511, EC 3.1.3.5). Catalysed by 5'/3'-nucleotidase: surE.
- Cytidine <=> Cytosine. Cytidine + Orthophosphate <=> Cytosine + alpha-D-Ribose 1-phosphate (R02296, EC 2.4.2.2). Catalysed by purine/pyrimidine-nucleoside phosphorylase: BN1208_0696.
- CDP <=> CMP. ATP + CMP <=> ADP + CDP (R00512, EC 2.7.4.25). Catalysed by CMP/dCMP kinase: cmk (BN1208_0658).
- dCTP <=> dUTP. dCTP + H2O <=> dUTP + Ammonia (R02325, EC 3.5.4.13). Catalysed by dCTP deaminase: dcd (BN1208_0648).
- dUDP <=> dUMP. ATP + dUMP <=> ADP + dUDP (R02098, EC 2.7.4.9). Catalysed by dTMP kinase: tmk.
- L-Serine <=> 5,10-Methylenetetrahydromethanopterin. L-Serine + 5,6,7,8-Tetrahydromethanopterin <=> 5,10-Methylenetetrahydromethanopterin + Glycine + H2O (R09099, EC 2.1.2.1). Catalysed by glycine hydroxymethyltransferase: glyA.
- N-Acetyl-D-glucosamine <=> N-Acetyl-alpha-D-glucosamine 1-phosphate. N-Acetyl-D-glucosamine + ATP <=> N-Acetyl-alpha-D-glucosamine 1-phosphate + ADP (R08968, EC 2.7.1.162, 2.7.1.-). Catalysed by N-acetylmuramate 1-kinase: BN1208_0357.
- Chitobiose <=> N-Acetyl-D-glucosamine. Chitobiose + H2O <=> 2 N-Acetyl-D-glucosamine (R00022, EC 3.2.1.52). Catalysed by beta-N-acetylhexosaminidase: nagZ (BN1208_0439).
- Uroporphyrinogen I <=> Coproporphyrinogen I. Uroporphyrinogen I <=> Coproporphyrinogen I + 4 CO2 (R04972, EC 4.1.1.37). Catalysed by uroporphyrinogen decarboxylase: hemE.
- Heme <=> Heme O. Heme + H2O + trans,trans-Farnesyl diphosphate <=> Heme O + Diphosphate (R07411, EC 2.5.1.141). Catalysed by heme o synthase: ctaB (BN1208_0294).
- Heme O <=> Heme A. Heme O + H2O + 2 Acceptor <=> Heme A + 2 Reduced acceptor (R07412, EC 1.17.99.9). Catalysed by heme a synthase: BN1208_0293.
- Hydroxyproline <=> L-1-Pyrroline-3-hydroxy-5-carboxylate. Hydroxyproline + NAD+ <=> L-1-Pyrroline-3-hydroxy-5-carboxylate + NADH + H+ (R03291, EC 1.5.1.2). Catalysed by pyrroline-5-carboxylate reductase: BN1208_0383.
- Hydroxyproline <=> L-1-Pyrroline-3-hydroxy-5-carboxylate. Hydroxyproline + NADP+ <=> L-1-Pyrroline-3-hydroxy-5-carboxylate + NADPH + H+ (R03293, EC 1.5.1.2). Catalysed by pyrroline-5-carboxylate reductase: BN1208_0383.
- alpha-D-Ribose 1-phosphate <=> D-Ribose 5-phosphate (R01057, EC 5.4.2.2). Catalysed by phosphomannomutase / phosphoglucomutase: pgm.
- UMP <=> Uridine. UMP + H2O <=> Uridine + Orthophosphate (R00963, EC 3.1.3.5). Catalysed by 5'/3'-nucleotidase: surE.
- UMP <=> Uracil. UMP + Diphosphate <=> Uracil + 5-Phospho-alpha-D-ribose 1-diphosphate (R00966, EC 2.4.2.9). Catalysed by pyrimidine operon attenuation protein / uracil phosphoribosyltransferase: pyrR (BN1208_0390).
- Thiamin diphosphate <=> Thiamin triphosphate. Thiamin diphosphate + ADP <=> Thiamin triphosphate + AMP (R11319, EC 2.7.4.3). Catalysed by adenylate kinase: adk.
- Inositol 1-phosphate <=> myo-Inositol. Inositol 1-phosphate + H2O <=> myo-Inositol + Orthophosphate (R01185, EC 3.1.3.25). Catalysed by myo-inositol-1(or 4)-monophosphatase: suhB.
- Menaquinone <=> Menaquinol. Menaquinone + H+ + NADH <=> Menaquinol + NAD+ (R02964, EC 1.6.5.2). Catalysed by NAD(P)H dehydrogenase (quinone): BN1208_0448.
- 2-Polyprenyl-6-methoxyphenol <=> 2-Polyprenyl-6-methoxy-1,4-benzoquinone. 2-Polyprenyl-6-methoxyphenol + Oxygen <=> 2-Polyprenyl-6-methoxy-1,4-benzoquinone + H2O (R08773, EC 1.14.13.-). Catalysed by 2-octaprenyl-6-methoxyphenol hydroxylase: ubiH.
- 2-Polyprenyl-6-methoxy-1,4-benzoquinone <=> 2-Polyprenyl-3-methyl-6-methoxy-1,4-benzoquinone. 2-Polyprenyl-6-methoxy-1,4-benzoquinone + S-Adenosyl-L-methionine <=> 2-Polyprenyl-3-methyl-6-methoxy-1,4-benzoquinone + S-Adenosyl-L-homocysteine (R08774). Catalysed by demethylmenaquinone methyltransferase / 2-methoxy-6-polyprenyl-1,4-benzoquinol methylase: ubiE.
- 2-Polyprenyl-3-methyl-6-methoxy-1,4-benzoquinone <=> 2-Polyprenyl-3-methyl-5-hydroxy-6-methoxy-1,4-benzoquinone. 2-Polyprenyl-3-methyl-6-methoxy-1,4-benzoquinone + Reduced acceptor + Oxygen <=> 2-Polyprenyl-3-methyl-5-hydroxy-6-methoxy-1,4-benzoquinone + Acceptor + H2O (R08775, EC 1.14.13.-). Catalysed by 3-demethoxyubiquinol 3-hydroxylase: coq.
- meso-2,6-Diaminoheptanedioate <=> UDP-N-acetylmuramoyl-L-alanyl-gamma-D-glutamyl-meso-2,6-diaminopimelate. ATP + UDP-N-acetylmuramoyl-L-alanyl-D-glutamate + meso-2,6-Diaminoheptanedioate <=> ADP + Orthophosphate + UDP-N-acetylmuramoyl-L-alanyl-gamma-D-glutamyl-meso-2,6-diaminopimelate (R02788, EC 6.3.2.13). Catalysed by UDP-N-acetylmuramoyl-L-alanyl-D-glutamate--2,6-diaminopimelate ligase: murE (BN1208_1177).
- UDP-N-acetylmuramoyl-L-alanyl-gamma-D-glutamyl-meso-2,6-diaminopimelate <=> UDP-N-acetylmuramoyl-L-alanyl-D-glutamyl-6-carboxy-L-lysyl-D-alanyl-D-alanine. ATP + UDP-N-acetylmuramoyl-L-alanyl-gamma-D-glutamyl-meso-2,6-diaminopimelate + D-Alanyl-D-alanine <=> ADP + Orthophosphate + UDP-N-acetylmuramoyl-L-alanyl-D-glutamyl-6-carboxy-L-lysyl-D-alanyl-D-alanine (R04617, EC 6.3.2.10). Catalysed by UDP-N-acetylmuramoyl-tripeptide--D-alanyl-D-alanine ligase: BN1208_1176.
- UDP-N-acetylmuramoyl-L-alanyl-D-glutamyl-6-carboxy-L-lysyl-D-alanyl-D-alanine <=> Undecaprenyl-diphospho-N-acetylmuramoyl-L-alanyl-D-glutamyl-meso-2,6-diaminopimeloyl-D-alanyl-D-alanine. UDP-N-acetylmuramoyl-L-alanyl-D-glutamyl-6-carboxy-L-lysyl-D-alanyl-D-alanine + di-trans,poly-cis-Undecaprenyl phosphate <=> UMP + Undecaprenyl-diphospho-N-acetylmuramoyl-L-alanyl-D-glutamyl-meso-2,6-diaminopimeloyl-D-alanyl-D-alanine (R05630, EC 2.7.8.13). Catalysed by phospho-N-acetylmuramoyl-pentapeptide-transferase: mraY (BN1208_1175).
- Undecaprenyl-diphospho-N-acetylmuramoyl-L-alanyl-D-glutamyl-meso-2,6-diaminopimeloyl-D-alanyl-D-alanine <=> Undecaprenyl-diphospho-N-acetylmuramoyl-(N-acetylglucosamine)-L-alanyl-D-glutamyl-meso-2,6-diaminopimeloyl-D-alanyl-D-alanine. Undecaprenyl-diphospho-N-acetylmuramoyl-L-alanyl-D-glutamyl-meso-2,6-diaminopimeloyl-D-alanyl-D-alanine + UDP-N-acetyl-alpha-D-glucosamine <=> Undecaprenyl-diphospho-N-acetylmuramoyl-(N-acetylglucosamine)-L-alanyl-D-glutamyl-meso-2,6-diaminopimeloyl-D-alanyl-D-alanine + UDP (R05032, EC 2.4.1.227). Catalysed by UDP-N-acetylglucosamine--N-acetylmuramyl-(pentapeptide) pyrophosphoryl-undecaprenol N-acetylglucosamine transferase: murG (BN1208_1172).
- O-Succinyl-L-homoserine <=> L-Homocysteine. O-Succinyl-L-homoserine + Hydrogen sulfide <=> L-Homocysteine + Succinate (R01288, EC 2.5.1.-). Catalysed by O-succinylhomoserine sulfhydrylase: metZ (BN1208_0714).
- Nicotinate D-ribonucleotide <=> Nicotinate D-ribonucleoside. Nicotinate D-ribonucleotide + H2O <=> Nicotinate D-ribonucleoside + Orthophosphate (R03346, EC 3.1.3.5). Catalysed by 5'/3'-nucleotidase: surE.
- NAD+ <=> NADP+. ATP + NAD+ <=> ADP + NADP+ (R00104, EC 2.7.1.23). Catalysed by NAD+ kinase: ppnK (BN1208_1042).
- NAD+ <=> NADP+. NADPH + NAD+ + H+ <=> NADP+ + NADH + H+ (R13176, EC 7.1.1.1). Catalysed by proton-translocating NAD(P)+ transhydrogenase subunit beta: pntB (BN1208_1202).
- dGDP <=> dGMP. ATP + dGMP <=> ADP + dGDP (R02090, EC 2.7.4.8). Catalysed by guanylate kinase: gmk.
- dCDP <=> dCMP. ATP + dCMP <=> ADP + dCDP (R01665, EC 2.7.4.25). Catalysed by CMP/dCMP kinase: cmk.
- GDP-mannose <=> GDP-L-gulose (R07672, EC 5.1.3.18). Catalysed by GDP-D-mannose 3', 5'-epimerase: BN1208_0912.
- GDP-L-gulose <=> GDP-L-galactose (R07673, EC 5.1.3.-). Catalysed by GDP-D-mannose 3', 5'-epimerase: BN1208_0912.
- L-Alanine <=> D-Alanine (R00401, EC 5.1.1.1). Catalysed by alanine racemase: alr (BN1208_0752).
- Formate <=> CO2. Formate + NAD+ <=> H+ + CO2 + NADH (R00519, EC 1.17.1.9). Catalysed by formate dehydrogenase major subunit: fdhA (BN1208_1192); formate dehydrogenase iron-sulfur subunit: fdhB (BN1208_1193); formate dehydrogenase subunit delta: fdhE (BN1208_1190); formate dehydrogenase subunit gamma: fdhC (BN1208_1194).
- Indole <=> L-Tryptophan. L-Serine + Indole <=> L-Tryptophan + H2O (R00674, EC 4.2.1.20). Catalysed by tryptophan synthase alpha chain: trpA; tryptophan synthase beta chain: trpB.
- Pyridoxal phosphate <=> Pyridoxamine phosphate. Pyridoxamine phosphate + H2O + Oxygen <=> Pyridoxal phosphate + Ammonia + Hydrogen peroxide (R00277, EC 1.4.3.5). Catalysed by pyridoxamine 5'-phosphate oxidase: BN1208_0560.
- D-Gluconic acid <=> D-Glucono-1,5-lactone. D-Glucono-1,5-lactone + H2O <=> D-Gluconic acid (R01519, EC 3.1.1.17). Catalysed by gluconolactonase: BN1208_0411.
- Thymine <=> Thymidine. Thymidine + Orthophosphate <=> Thymine + 2-Deoxy-D-ribose 1-phosphate (R01570, EC 2.4.2.2). Catalysed by purine/pyrimidine-nucleoside phosphorylase: BN1208_0696.
- Thymidine <=> dTMP. dTMP + H2O <=> Thymidine + Orthophosphate (R01569, EC 3.1.3.5). Catalysed by 5'/3'-nucleotidase: surE.
- 7,8-Diaminononanoate <=> 8-Amino-7-(carboxyamino)nonanoate. 7,8-Diaminononanoate + CO2 <=> 8-Amino-7-(carboxyamino)nonanoate (R12933, EC 6.3.3.3). Catalysed by dethiobiotin synthetase: bioD.
- Biotin <=> Biotinyl-5'-AMP. ATP + Biotin <=> Diphosphate + Biotinyl-5'-AMP (R01074, EC 6.3.4.15). Catalysed by BirA family transcriptional regulator, biotin operon repressor / biotin---[acetyl-CoA-carboxylase] ligase: BN1208_0979.
- Biotinyl-5'-AMP <=> Holo-[carboxylase]. Biotinyl-5'-AMP + Apo-[carboxylase] <=> AMP + Holo-[carboxylase] (R05145, EC 6.3.4.15). Catalysed by BirA family transcriptional regulator, biotin operon repressor / biotin---[acetyl-CoA-carboxylase] ligase: BN1208_0979.
- HCO3- <=> CO2. HCO3- + H+ <=> CO2 + H2O (R10092, EC 4.2.1.1). Catalysed by carbonic anhydrase: BN1208_1022.
- S-Adenosyl-L-homocysteine <=> S-Inosyl-L-homocysteine. S-Adenosyl-L-homocysteine + H2O <=> S-Inosyl-L-homocysteine + Ammonia (R00193, EC 3.5.4.28). Catalysed by 5-methylthioadenosine/S-adenosylhomocysteine deaminase: mtaD.
- 7,8-Dihydrobiopterin <=> Biopterin. 7,8-Dihydrobiopterin + NADP+ <=> Biopterin + NADPH + H+ (R12644, EC 1.5.1.33). Catalysed by pteridine reductase: BN1208_0162.
- Tetrahydrobiopterin <=> Biopterin. Tetrahydrobiopterin + 2 NADP+ <=> Biopterin + 2 NADPH + 2 H+ (R01812, EC 1.5.1.33). Catalysed by pteridine reductase: BN1208_0162.
- 4a-Hydroxytetrahydrobiopterin <=> Dihydrobiopterin. 4a-Hydroxytetrahydrobiopterin <=> Dihydrobiopterin + H2O (R04734, EC 4.2.1.96). Catalysed by 4a-hydroxytetrahydrobiopterin dehydratase: BN1208_1231.
- Tetrahydrobiopterin <=> 7,8-Dihydrobiopterin. Tetrahydrobiopterin + NADP+ <=> 7,8-Dihydrobiopterin + NADPH + H+ (R11765, EC 1.5.1.3, 1.5.1.33). Catalysed by dihydrofolate reductase: dfrA; pteridine reductase: BN1208_0162.
- O-Acetyl-L-serine <=> S-Sulfo-L-cysteine. O-Acetyl-L-serine + Thiosulfate <=> S-Sulfo-L-cysteine + Acetate (R03132, EC 2.5.1.144). Catalysed by S-sulfo-L-cysteine synthase (O-acetyl-L-serine-dependent): cysM (BN1208_0434).
- Molybdoenzyme molybdenum cofactor <=> Guanylyl molybdenum cofactor. Molybdoenzyme molybdenum cofactor + GTP <=> Guanylyl molybdenum cofactor + Diphosphate (R11581, EC 2.7.7.77). Catalysed by molybdenum cofactor guanylyltransferase: mobA (BN1208_1197).
- Propanoate <=> Propanoyl-CoA. ATP + Propanoate + CoA <=> AMP + Diphosphate + Propanoyl-CoA (R00925, EC 6.2.1.1). Catalysed by acetyl-CoA synthetase: acsA.
- myo-Inositol 4-phosphate <=> myo-Inositol. myo-Inositol 4-phosphate + H2O <=> myo-Inositol + Orthophosphate (R01186, EC 3.1.3.25). Catalysed by myo-inositol-1(or 4)-monophosphatase: suhB.
- sn-Glycerol 3-phosphate <=> Glycerone phosphate. sn-Glycerol 3-phosphate + NAD+ <=> Glycerone phosphate + NADH + H+ (R00842, EC 1.1.1.94). Catalysed by glycerol-3-phosphate dehydrogenase (NAD(P)+): gpsA (BN1208_0340).
- sn-Glycerol 3-phosphate <=> Glycerone phosphate. sn-Glycerol 3-phosphate + NADP+ <=> Glycerone phosphate + NADPH + H+ (R00844, EC 1.1.1.94). Catalysed by glycerol-3-phosphate dehydrogenase (NAD(P)+): gpsA.
- sn-Glycerol 3-phosphate <=> 1-Acyl-sn-glycerol 3-phosphate. Acyl phosphate + sn-Glycerol 3-phosphate <=> 1-Acyl-sn-glycerol 3-phosphate + Orthophosphate (R12241, EC 2.3.1.275). Catalysed by acyl phosphate:glycerol-3-phosphate acyltransferase: plsY (BN1208_1240).
- 1,2-Diacyl-sn-glycerol <=> Phosphatidate. ATP + 1,2-Diacyl-sn-glycerol <=> ADP + Phosphatidate (R02240, EC 2.7.1.107). Catalysed by diacylglycerol kinase (ATP): dgkA (BN1208_1018).
- 1,2-Diacyl-sn-glycerol <=> 1,2-Diacyl-3-alpha-D-glucosyl-sn-glycerol. UDP-glucose + 1,2-Diacyl-sn-glycerol <=> UDP + 1,2-Diacyl-3-alpha-D-glucosyl-sn-glycerol (R10850, EC 2.4.1.337). Catalysed by 1,2-diacylglycerol 3-alpha-glucosyltransferase: BN1208_1012.
- Phosphatidylglycerophosphate <=> Phosphatidylglycerol. Phosphatidylglycerophosphate + H2O <=> Phosphatidylglycerol + Orthophosphate (R02029, EC 3.1.3.27). Catalysed by phosphatidylglycerophosphatase A: pgpA (BN1208_1118).
- CDP-diacylglycerol + Phosphatidylglycerol <=> Cardiolipin. Phosphatidylglycerol + CDP-diacylglycerol <=> Cardiolipin + CMP (R02030, EC 2.7.8.41). Catalysed by cardiolipin synthase (CMP-forming): pgsA (BN1208_0454).
- Cardiolipin <=> Phosphatidylglycerol. 2 Phosphatidylglycerol <=> Cardiolipin + Glycerol (R07390, EC 2.7.8.-). Catalysed by cardiolipin synthase A/B: BN1208_1216.
- D-Glucose 6-phosphate <=> D-Fructose 6-phosphate (R00771, EC 5.3.1.9). Catalysed by glucose-6-phosphate isomerase: pgi.
- Cys-Gly <=> Glycine + L-Cysteine. Cys-Gly + H2O <=> L-Cysteine + Glycine (R00899, EC 3.4.11.1, 3.4.11.2). Catalysed by leucyl aminopeptidase: pepA (BN1208_0156), BN1208_0974; aminopeptidase N: BN1208_0855.
- Glutathione <=> R-S-Glutathione. RX + Glutathione <=> Halide + R-S-Glutathione (R03522, EC 2.5.1.18). Catalysed by glutathione S-transferase: BN1208_1136.
- R-S-Cysteinylglycine <=> S-Substituted L-cysteine. R-S-Cysteinylglycine + H2O <=> S-Substituted L-cysteine + Glycine (R04951, EC 3.4.11.1, 3.4.11.2). Catalysed by leucyl aminopeptidase: pepA, BN1208_0974; aminopeptidase N: BN1208_0855.
- Glutathione disulfide <=> Glutathione. Hydrogen peroxide + 2 Glutathione <=> Glutathione disulfide + 2 H2O (R00274, EC 1.11.1.9). Catalysed by glutathione peroxidase: BN1208_0849.
- Peptide <=> L-Proline. Peptide + H2O <=> L-Proline + Peptide (R00135, EC 3.4.11.5). Catalysed by proline iminopeptidase: pip (BN1208_1209).
- 4-Hydroxy-2-oxoglutarate <=> Glyoxylate. 4-Hydroxy-2-oxoglutarate <=> Pyruvate + Glyoxylate (R00470, EC 4.1.3.42). Catalysed by 2-dehydro-3-deoxyphosphogluconate aldolase / (4S)-4-hydroxy-2-oxoglutarate aldolase: eda.
- ITP <=> IMP. ITP + H2O <=> IMP + Diphosphate (R00720, EC 3.6.1.66). Catalysed by XTP/dITP diphosphohydrolase: yggV.
- ITP <=> IDP. ATP + IDP <=> ADP + ITP (R00722, EC 2.7.4.6). Catalysed by nucleoside-diphosphate kinase: ndk.
- ADP-ribose <=> D-Ribose 5-phosphate. ADP-ribose + H2O <=> AMP + D-Ribose 5-phosphate (R01054, EC 3.6.1.13, 3.6.1.-). Catalysed by ADP-ribose diphosphatase: BN1208_0919.
- O-Acetyl-L-homoserine <=> L-Homocysteine. O-Acetyl-L-homoserine + Hydrogen sulfide <=> L-Homocysteine + Acetate (R01287, EC 2.5.1.49). Catalysed by O-acetylhomoserine (thiol)-lyase: BN1208_0759.
- Acyl-[acyl-carrier protein] <=> trans-2,3-Dehydroacyl-[acyl-carrier protein]. Acyl-[acyl-carrier protein] + NADP+ <=> trans-2,3-Dehydroacyl-[acyl-carrier protein] + NADPH + H+ (R01404, EC 1.3.1.10). Catalysed by enoyl-[acyl-carrier protein] reductase I: fabI.
- Cob(I)alamin <=> Cobamide coenzyme. ATP + Cob(I)alamin <=> Triphosphate + Cobamide coenzyme (R01492, EC 2.5.1.17). Catalysed by cob(I)alamin adenosyltransferase: yvqK.
- Deoxycytidine <=> dCMP. dCMP + H2O <=> Deoxycytidine + Orthophosphate (R01664, EC 3.1.3.5). Catalysed by 5'/3'-nucleotidase: surE.
- Pyridoxal <=> Pyridoxamine. Pyridoxamine + H2O + Oxygen <=> Pyridoxal + Ammonia + Hydrogen peroxide (R01710, EC 1.4.3.5). Catalysed by pyridoxamine 5'-phosphate oxidase: BN1208_0560.
- Pyridoxal <=> Pyridoxine. Pyridoxine + Oxygen <=> Pyridoxal + Hydrogen peroxide (R01711, EC 1.4.3.5). Catalysed by pyridoxamine 5'-phosphate oxidase: BN1208_0560.
- (R)-S-Lactoylglutathione <=> (R)-Lactate. (R)-S-Lactoylglutathione + H2O <=> Glutathione + (R)-Lactate (R01736, EC 3.1.2.6). Catalysed by hydroxyacylglutathione hydrolase: gloB (BN1208_0829).
- O-Acetyl-L-homoserine <=> L-Homoserine. Acetyl-CoA + L-Homoserine <=> CoA + O-Acetyl-L-homoserine (R01776, EC 2.3.1.31). Catalysed by homoserine O-acetyltransferase/O-succinyltransferase: metX.
- O-Acetyl-L-homoserine <=> L-Homocysteine. O-Acetyl-L-homoserine + Thiosulfate + Thioredoxin + H+ <=> L-Homocysteine + Sulfite + Thioredoxin disulfide + Acetate (R02026). Catalysed by O-acetylhomoserine (thiol)-lyase: BN1208_0759.
- Nicotinamide-beta-riboside <=> Nicotinamide D-ribonucleotide. Nicotinamide D-ribonucleotide + H2O <=> Nicotinamide-beta-riboside + Orthophosphate (R02323, EC 3.1.3.5). Catalysed by 5'/3'-nucleotidase: surE.
- Nicotinamide D-ribonucleotide <=> NAD+. ATP + Nicotinamide D-ribonucleotide <=> Diphosphate + NAD+ (R00137, EC 2.7.7.18). Catalysed by nicotinate-nucleotide adenylyltransferase: BN1208_0347.
- Nicotinamide D-ribonucleotide <=> Nicotinate D-ribonucleotide. Nicotinamide D-ribonucleotide + H2O <=> Nicotinate D-ribonucleotide + Ammonia (R02322, EC 3.5.1.42). Catalysed by nicotinamide-nucleotide amidase: ygaD (BN1208_1119).
- Deoxyuridine <=> dUMP. dUMP + H2O <=> Deoxyuridine + Orthophosphate (R02102, EC 3.1.3.5). Catalysed by 5'/3'-nucleotidase: surE.
- (R)-S-Lactoylglutathione <=> Methylglyoxal. (R)-S-Lactoylglutathione <=> Glutathione + Methylglyoxal (R02530, EC 4.4.1.5). Catalysed by lactoylglutathione lyase: gloA (BN1208_1056).
- beta-D-Fructose 6-phosphate <=> alpha-D-Glucose 6-phosphate. alpha-D-Glucose 6-phosphate <=> beta-D-Fructose 6-phosphate (R02740, EC 5.3.1.9). Catalysed by glucose-6-phosphate isomerase: pgi.
- 3-Oxoacyl-[acyl-carrier protein] <=> (3R)-3-Hydroxyacyl-[acyl-carrier protein]. (3R)-3-Hydroxyacyl-[acyl-carrier protein] + NADP+ <=> 3-Oxoacyl-[acyl-carrier protein] + NADPH + H+ (R02767, EC 1.1.1.100). Catalysed by 3-oxoacyl-[acyl-carrier protein] reductase: fabG, BN1208_0923.
- (3R)-3-Hydroxyacyl-[acyl-carrier protein] <=> trans-2,3-Dehydroacyl-[acyl-carrier protein]. (3R)-3-Hydroxyacyl-[acyl-carrier protein] <=> trans-2,3-Dehydroacyl-[acyl-carrier protein] + H2O (R10208, EC 4.2.1.59). Catalysed by 3-hydroxyacyl-[acyl-carrier protein] dehydratase / trans-2-decenoyl-[acyl-carrier protein] isomerase: fabA; 3-hydroxyacyl-[acyl-carrier-protein] dehydratase: fabZ.
- UDP-N-acetylmuramoyl-L-alanine <=> UDP-N-acetylmuramoyl-L-alanyl-D-glutamate. ATP + UDP-N-acetylmuramoyl-L-alanine + D-Glutamate <=> ADP + Orthophosphate + UDP-N-acetylmuramoyl-L-alanyl-D-glutamate (R02783, EC 6.3.2.9). Catalysed by UDP-N-acetylmuramoylalanine--D-glutamate ligase: murD (BN1208_1174).
- UDP-N-acetylmuramoyl-L-alanyl-gamma-D-glutamyl-L-lysine <=> UDPMurNAc(oyl-L-Ala-D-gamma-Glu-L-Lys-D-Ala-D-Ala). ATP + UDP-N-acetylmuramoyl-L-alanyl-gamma-D-glutamyl-L-lysine + D-Alanyl-D-alanine <=> ADP + Orthophosphate + UDPMurNAc(oyl-L-Ala-D-gamma-Glu-L-Lys-D-Ala-D-Ala) (R04573, EC 6.3.2.10). Catalysed by UDP-N-acetylmuramoyl-tripeptide--D-alanyl-D-alanine ligase: BN1208_1176.
- UDPMurNAc(oyl-L-Ala-D-gamma-Glu-L-Lys-D-Ala-D-Ala) <=> MurAc(oyl-L-Ala-D-gamma-Glu-L-Lys-D-Ala-D-Ala)-diphospho-undecaprenol. UDPMurNAc(oyl-L-Ala-D-gamma-Glu-L-Lys-D-Ala-D-Ala) + di-trans,poly-cis-Undecaprenyl phosphate <=> UMP + MurAc(oyl-L-Ala-D-gamma-Glu-L-Lys-D-Ala-D-Ala)-diphospho-undecaprenol (R05629, EC 2.7.8.13). Catalysed by phospho-N-acetylmuramoyl-pentapeptide-transferase: mraY.
- MurAc(oyl-L-Ala-D-gamma-Glu-L-Lys-D-Ala-D-Ala)-diphospho-undecaprenol <=> Undecaprenyl-diphospho-N-acetylmuramoyl-(N-acetylglucosamine)-L-alanyl-gamma-D-glutamyl-L-lysyl-D-alanyl-D-alanine. MurAc(oyl-L-Ala-D-gamma-Glu-L-Lys-D-Ala-D-Ala)-diphospho-undecaprenol + UDP-N-acetyl-alpha-D-glucosamine <=> Undecaprenyl-diphospho-N-acetylmuramoyl-(N-acetylglucosamine)-L-alanyl-gamma-D-glutamyl-L-lysyl-D-alanyl-D-alanine + UDP (R05662, EC 2.4.1.227). Catalysed by UDP-N-acetylglucosamine--N-acetylmuramyl-(pentapeptide) pyrophosphoryl-undecaprenol N-acetylglucosamine transferase: murG.
- XTP <=> Xanthosine 5'-phosphate. XTP + H2O <=> Xanthosine 5'-phosphate + Diphosphate (R02720, EC 3.6.1.66). Catalysed by XTP/dITP diphosphohydrolase: yggV.
- Pantetheine <=> Pantetheine 4'-phosphate. ATP + Pantetheine <=> ADP + Pantetheine 4'-phosphate (R02971, EC 2.7.1.33). Catalysed by type III pantothenate kinase: BN1208_0978.
- UDP-N-acetylmuramoyl-L-alanine <=> UDP-N-acetylmuramate. ATP + UDP-N-acetylmuramate + L-Alanine <=> ADP + Orthophosphate + UDP-N-acetylmuramoyl-L-alanine (R03193, EC 6.3.2.8). Catalysed by UDP-N-acetylmuramate--alanine ligase: murC (BN1208_1171).
- 3'-AMP <=> Adenosine. 3'-AMP + H2O <=> Adenosine + Orthophosphate (R01562, EC 3.1.3.6). Catalysed by 5'/3'-nucleotidase: surE.
- 3'-UMP <=> Uridine. 3'-UMP + H2O <=> Uridine + Orthophosphate (R01877, EC 3.1.3.6). Catalysed by 5'/3'-nucleotidase: surE.
- Carbamate <=> Carbamoyl phosphate. ATP + Carbamate <=> ADP + Carbamoyl phosphate (R01395, EC 6.3.5.5). Catalysed by carbamoyl-phosphate synthase large subunit: carB; carbamoyl-phosphate synthase small subunit: carA.
- Glutaminyl-tRNA <=> L-Glutamine. ATP + L-Glutamine + tRNA(Gln) <=> AMP + Diphosphate + Glutaminyl-tRNA (R03652, EC 6.1.1.18). Catalysed by glutaminyl-tRNA synthetase: glnS (BN1208_0980).
- Phylloquinone <=> Phylloquinol. Phylloquinone + NADH + H+ <=> Phylloquinol + NAD+ (R03816, EC 1.6.5.2). Catalysed by NAD(P)H dehydrogenase (quinone): BN1208_0448.
- Glutaminyl-tRNA <=> L-Glutamyl-tRNA(Gln). Glutaminyl-tRNA + L-Glutamate + Orthophosphate + ADP <=> L-Glutamyl-tRNA(Gln) + L-Glutamine + ATP + H2O (R03905, EC 6.3.5.7). Catalysed by aspartyl-tRNA(Asn)/glutamyl-tRNA(Gln) amidotransferase subunit A: gatA (BN1208_1307); aspartyl-tRNA(Asn)/glutamyl-tRNA(Gln) amidotransferase subunit B: gatB (BN1208_1306); aspartyl-tRNA(Asn)/glutamyl-tRNA(Gln) amidotransferase subunit C: gatC (BN1208_1308).
- 3'-CMP <=> Cytidine. 3'-CMP + H2O <=> Cytidine + Orthophosphate (R02370, EC 3.1.3.6). Catalysed by 5'/3'-nucleotidase: surE.
- L-Selenocystathionine <=> Selenohomocysteine. L-Selenocystathionine + H2O <=> Selenohomocysteine + Ammonia + Pyruvate (R04941, EC 4.4.1.13). Catalysed by cysteine-S-conjugate beta-lyase: BN1208_0584.
- Selenohomocysteine <=> L-Selenomethionine. Selenohomocysteine + 5-Methyltetrahydropteroyltri-L-glutamate <=> L-Selenomethionine + Tetrahydropteroyltri-L-glutamate (R09365, EC 2.1.1.13). Catalysed by 5-methyltetrahydrofolate--homocysteine methyltransferase: metH.
- L-Selenomethionine <=> Selenomethionyl-tRNA(Met). ATP + L-Selenomethionine + tRNA(Met) <=> AMP + Diphosphate + Selenomethionyl-tRNA(Met) (R04773, EC 6.1.1.10). Catalysed by methionyl-tRNA synthetase: metG (BN1208_0653).
- Guanosine 3'-phosphate <=> Guanosine. Guanosine 3'-phosphate + H2O <=> Guanosine + Orthophosphate (R02148, EC 3.1.3.6). Catalysed by 5'/3'-nucleotidase: surE.
- cis-2-Chloro-4-carboxymethylenebut-2-en-1,4-olide <=> 2-Chloromaleylacetate. cis-2-Chloro-4-carboxymethylenebut-2-en-1,4-olide + H2O <=> 2-Chloromaleylacetate (R05511, EC 3.1.1.45). Catalysed by carboxymethylenebutenolidase: BN1208_1344.
- 4-Fluoromuconolactone <=> 2-Maleylacetate. 4-Fluoromuconolactone + H2O <=> 2-Maleylacetate + Hydrofluoric acid (R08121, EC 3.1.1.45). Catalysed by carboxymethylenebutenolidase: BN1208_1344.
- (S)-2-Aminobutanoate <=> 2-Oxobutanoate. (S)-2-Aminobutanoate + 2-Oxoglutarate <=> 2-Oxobutanoate + L-Glutamate (R10991, EC 2.6.1.42). Catalysed by branched-chain amino acid aminotransferase: ilvE.
- (S)-2-Aminobutanoate <=> gamma-L-Glutamyl-L-2-aminobutyrate. ATP + L-Glutamate + (S)-2-Aminobutanoate <=> ADP + Orthophosphate + gamma-L-Glutamyl-L-2-aminobutyrate (R10993, EC 6.3.2.2). Catalysed by glutamate---cysteine ligase: BN1208_1318.
- gamma-L-Glutamyl-L-2-aminobutyrate <=> Ophthalmate. ATP + gamma-L-Glutamyl-L-2-aminobutyrate + Glycine <=> ADP + Orthophosphate + Ophthalmate (R10994, EC 6.3.2.3). Catalysed by glutathione synthase: gshB.
- H. pylori KDO2-lipid IVA <=> Stearoyl-KDO2-lipid IVA. Octadecanoyl-[acyl-carrier protein] + H. pylori KDO2-lipid IVA <=> Stearoyl-KDO2-lipid IVA + Acyl-carrier protein (R12193, EC 2.3.1.-). Catalysed by Kdo2-lipid IVA lauroyltransferase/acyltransferase: htrB.
- Acyl-[acyl-carrier protein] <=> Acyl phosphate. Acyl-[acyl-carrier protein] + Orthophosphate <=> Acyl phosphate + Acyl-carrier protein (R12240, EC 2.3.1.274). Catalysed by phosphate acyltransferase: plsX (BN1208_0784).
- Acyl-[acyl-carrier protein] + Malonyl-[acyl-carrier protein] <=> 3-Oxoacyl-[acyl-carrier protein] + CO2 + Acyl-carrier protein (R02768, EC 2.3.1.179, 2.3.1.41). Catalysed by 3-oxoacyl-[acyl-carrier-protein] synthase I: fabB; 3-oxoacyl-[acyl-carrier-protein] synthase II: fabF.

[Other genes on the map]
- petA (BN1208_0192): Ubiquinol-cytochrome c reductase iron-sulfur subunit [K00411; EC 7.1.1.8]
- petB (BN1208_0193): Cytochrome b [K00412]
- petC (BN1208_0194): Cytochrome c1 [K00413]
- BN1208_1224: Fatty-acid desaturase [K00507; EC 1.14.19.1]
- atpB (BN1208_1398): F0 sector of membrane-bound ATP synthase, subunit a [K02108]
- atpF (BN1208_1396): F0 sector of membrane-bound ATP synthase, subunit b [K02109]
- atpE (BN1208_1397): ATP synthase subunit c [K02110]
- atpA (BN1208_1394): membrane-bound ATP synthase, F1 sector, alpha-subunit [K02111; EC 7.1.2.2, 7.2.2.1]
- atpD (BN1208_1392): membrane-bound ATP synthase, F1 sector, beta-subunit [K02112; EC 7.1.2.2, 7.2.2.1]
- atpH (BN1208_1395): ATP synthase subunit delta [K02113]
- atpC (BN1208_1391): F1 sector of membrane-bound ATP synthase, epsilon subunit [K02114]
- atpG (BN1208_1393): F1 sector of membrane-bound ATP synthase, gamma subunit [K02115]
- BN1208_0288: Cytochrome c oxidase assembly protein CtaG/Cox11 [K02258]
- ctaD (BN1208_0286): putative cytochrome c oxidase subunit 1 [K02274; EC 7.1.1.9]
- BN1208_0285: Cytochrome c oxidase subunit 2 [K02275; EC 7.1.1.9]
- coxC (BN1208_0289): Cytochrome c oxidase, subunit III [K02276; EC 7.1.1.9]
- BN1208_1052: Lipopolysaccharide heptosyltransferase I [K02841; EC 2.4.99.23]
- waaF (BN1208_1048): ADP-heptose:LPS heptosyltransferase II [K02843; EC 2.4.99.24]
- BN1208_0947: putative Lipopolysaccharide heptosyltransferase III [K02849; EC 2.4.99.25]
- penA (BN1208_1178): Penicillin-binding protein 2 [K03587; EC 3.4.16.4]
- mtgA (BN1208_1267): Monofunctional biosynthetic peptidoglycan transglycosylase [K03814; EC 2.4.99.28]
- ndh (BN1208_1205): NADH dehydrogenase [K03885; EC 1.6.5.9]
- mrcA (BN1208_1286): Penicillin-binding protein 1A [Includes: Penicillin-insensitive transglycosylase; Penicillin-sensitive transpeptidase] [K05366; EC 2.4.99.28, 3.4.16.4]
- mrdA (BN1208_1312): transpeptidase involved in peptidoglycan synthesis (penicillin-binding protein 2) [K05515; EC 3.4.16.4]
- BN1208_0267: putative D-alanyl-D-alanine carboxypeptidase/D-alanyl-D-alanine-endopeptidase [K07259; EC 3.4.16.4, 3.4.21.-]
- BN1208_0248: Cytochrome c-551 [K08738]
- xoxJ (BN1208_1207): mxaJ protein [K16254]
- xoxG (BN1208_1206): Cytochrome c class I [K16255]
- mxaA (BN1208_0636): Ca2+ insertion into MDH [K16256]
- mxaC (BN1208_0635): von Willebrand factor type A [K16257]
- mxaL (BN1208_0633): von Willebrand factor, type A [K16259]

[Modules complete in this genome]
- Valine/isoleucine biosynthesis, pyruvate => valine / 2-oxobutanoate => isoleucine (M00019)
- Shikimate pathway, phosphoenolpyruvate + erythrose-4P => chorismate (M00022)
- Tetrahydrofolate biosynthesis, GTP => THF (M00126)
- Ornithine biosynthesis, glutamate => ornithine (M00028)
- De novo purine biosynthesis, PRPP + glutamine => IMP (M00048)
- Adenine ribonucleotide biosynthesis, IMP => ADP,ATP (M00049)
- Guanine ribonucleotide biosynthesis, IMP => GDP,GTP (M00050)
- Pyrimidine ribonucleotide biosynthesis, UMP => UDP/UTP,CDP/CTP (M00052)
- CMP-KDO biosynthesis, ribulose-5P => CMP-KDO (M00063)
- ADP-LDmanHep biosynthesis, sedoheptulose-7P => ADP-LDmanHep (M00064)
- C1-unit interconversion, prokaryotes (M00140)
- NADH:quinone oxidoreductase, prokaryotes (M00144)
- Citrate cycle, first carbon oxidation, oxaloacetate => 2-oxoglutarate (M00010)
- Pentose phosphate pathway (Pentose phosphate cycle) (M00004)
- PRPP biosynthesis, ribose-5P => PRPP (M00005)
- Pentose phosphate pathway, oxidative phase, glucose-6P => ribulose-5P (M00006)
- NAD biosynthesis, aspartate => quinolinate => NAD (M00115)
- Glutathione biosynthesis, glutamate => glutathione (M00118)
- Pentose phosphate pathway, non-oxidative phase, fructose-6P => ribose-5P (M00007)
- Entner-Doudoroff pathway, glucose-6P => glyceraldehyde-3P + pyruvate (M00008)
- Proline biosynthesis, glutamate => proline (M00015)
- Lysine biosynthesis, succinyl-DAP pathway, aspartate => lysine (M00016)
- Threonine biosynthesis, aspartate => homoserine => threonine (M00018)
- Coenzyme A biosynthesis, pantothenate => CoA (M00120)
- Heme biosynthesis, plants and bacteria, glutamate => heme (M00121)
- Biotin biosynthesis, pimeloyl-ACP/CoA => biotin (M00123)
- Lycopene biosynthesis, geranylgeranyl-PP => lycopene (M00097)
- Cytochrome bc1 complex respiratory unit (M00151)
- Cytochrome c oxidase, prokaryotes (M00155)
- Isoleucine biosynthesis, threonine => 2-oxobutanoate => isoleucine (M00570)
- Pimeloyl-ACP biosynthesis, BioC-BioH pathway, malonyl-ACP => pimeloyl-ACP (M00572)
- F-type ATPase, prokaryotes and chloroplasts (M00157)
- Pentose phosphate pathway, archaea, fructose-6P => ribose-5P (M00580)
- Leucine biosynthesis, 2-oxoisovalerate => 2-oxoisocaproate (M00432)
- Fatty acid biosynthesis, initiation (M00082)
- Fatty acid biosynthesis, elongation (M00083)
- Pyruvate oxidation, pyruvate => acetyl-CoA (M00307)
- Phosphatidylethanolamine (PE) biosynthesis, PA => PS => PE (M00093)
- Arginine biosynthesis, ornithine => arginine (M00844)
- Siroheme biosynthesis, glutamyl-tRNA => siroheme (M00846)
- Lipoic acid biosynthesis, plants and bacteria, octanoyl-ACP => dihydrolipoyl-E2/H (M00881)
- Molybdenum cofactor biosynthesis, GTP => molybdenum cofactor (M00880)
- UDP-GlcNAc biosynthesis, prokaryotes, Fru-6P => UDP-GlcNAc (M00909)
- UDP-MurNAc biosynthesis, Fru-6P => UDP-MurNAc (M00995)
- GDP-DDmanHep biosynthesis, sedoheptulose-7P => GDP-DDmanHep (M01028)
- PreQ1 biosynthesis, GTP => 7-Aminomethyl-7-deazaguanine (M00988)
- UDP-GlcA/GalA biosynthesis, UDP-Glc => UDP-GlcA => UDP-GalA (M00999)
- UDP-MurNAc biosynthesis, anhMurNAc => UDP-MurNAc (M00996)
- GDP-Man biosynthesis, Fru-6P => GDP-Man (M01000)

[Related pathways]
- Glycolysis / Gluconeogenesis; Citrate cycle (TCA cycle); Pentose phosphate pathway; Pentose and glucuronate interconversions; Fructose and mannose metabolism; Galactose metabolism; Ascorbate and aldarate metabolism; Fatty acid biosynthesis; Ubiquinone and other terpenoid-quinone biosynthesis; Oxidative phosphorylation; Arginine biosynthesis; Purine metabolism; Pyrimidine metabolism; Alanine, aspartate and glutamate metabolism; Glycine, serine and threonine metabolism; Monobactam biosynthesis; Cysteine and methionine metabolism; Valine, leucine and isoleucine degradation; Valine, leucine and isoleucine biosynthesis; Lysine biosynthesis; Arginine and proline metabolism; Carbapenem biosynthesis; Histidine metabolism; Tyrosine metabolism; Phenylalanine metabolism; Chlorocyclohexane and chlorobenzene degradation; Benzoate degradation; Fluorobenzoate degradation; Phenylalanine, tyrosine and tryptophan biosynthesis; Novobiocin biosynthesis; beta-Alanine metabolism; Selenocompound metabolism; D-Amino acid metabolism; Glutathione metabolism; Starch and sucrose metabolism; Amino sugar and nucleotide sugar metabolism; Streptomycin biosynthesis; Polyketide sugar unit biosynthesis; Lipopolysaccharide biosynthesis; O-Antigen nucleotide sugar biosynthesis; Exopolysaccharide biosynthesis; Peptidoglycan biosynthesis; Teichoic acid biosynthesis; Glycerolipid metabolism; Inositol phosphate metabolism; Glycerophospholipid metabolism; Pyruvate metabolism; Toluene degradation; Aminobenzoate degradation; Glyoxylate and dicarboxylate metabolism; Propanoate metabolism; C5-Branched dibasic acid metabolism; One carbon pool by folate; Methane metabolism; Carbon fixation by Calvin cycle; Other carbon fixation pathways; Thiamine metabolism; Riboflavin metabolism; Vitamin B6 metabolism; Nicotinate and nicotinamide metabolism; Pantothenate and CoA biosynthesis; Biotin metabolism; Lipoic acid metabolism; Folate biosynthesis; Porphyrin metabolism; Terpenoid backbone biosynthesis; Carotenoid biosynthesis; Nitrogen metabolism; Sulfur metabolism; Biosynthesis of various plant secondary metabolites; Biosynthesis of unsaturated fatty acids
